Metabolic pathways - Uncinocarpus reesii (part 8 of 9)
KEGG pathway ure01100
Organism: Uncinocarpus reesii (Eukaryotes > Fungi > Ascomycetes > Eurotiomycetes)
Derived from the reference map by orthology, which does not show that the pathway is active here.

## Further reactions
* 2-Dehydro-3-deoxy-D-gluconate <=> (4S)-4,6-Dihydroxy-2,5-dioxohexanoate. 2-Dehydro-3-deoxy-D-gluconate + NAD+ <=> (4S)-4,6-Dihydroxy-2,5-dioxohexanoate + NADH + H+ (R01542, EC 1.1.1.127). Catalysed by 2-dehydro-3-deoxy-D-gluconate 5-dehydrogenase: UREG_07048.
* O-Phospho-L-serine <=> L-Cysteine. O-Phospho-L-serine + Hydrogen sulfide <=> L-Cysteine + Orthophosphate (R07274, EC 2.5.1.47). Catalysed by cysteine synthase: UREG_01551, UREG_03980.
* Tryptamine <=> Indole-3-acetaldehyde. Tryptamine + H2O + Oxygen <=> Indole-3-acetaldehyde + Ammonia + Hydrogen peroxide (R02173, EC 1.4.3.4). Catalysed by monoamine oxidase: UREG_02130, UREG_06244.
* Estrone <=> Estradiol-17beta. Estradiol-17beta + NAD+ <=> Estrone + NADH + H+ (R02352, EC 1.1.1.62). Catalysed by 17beta-estradiol 17-dehydrogenase / very-long-chain 3-oxoacyl-CoA reductase: UREG_02440, UREG_06757.
* Estriol <=> 16alpha-Hydroxyestrone. Estriol + NAD+ <=> 16alpha-Hydroxyestrone + NADH + H+ (R04681, EC 1.1.1.62). Catalysed by 17beta-estradiol 17-dehydrogenase / very-long-chain 3-oxoacyl-CoA reductase: UREG_02440, UREG_06757.
* Estriol <=> 16alpha-Hydroxyestrone. Estriol + NADP+ <=> 16alpha-Hydroxyestrone + NADPH + H+ (R04682, EC 1.1.1.62). Catalysed by 17beta-estradiol 17-dehydrogenase / very-long-chain 3-oxoacyl-CoA reductase: UREG_02440, UREG_06757.
* Estrone <=> Estradiol-17beta. Estradiol-17beta + NADP+ <=> Estrone + NADPH + H+ (R02353, EC 1.1.1.62). Catalysed by 17beta-estradiol 17-dehydrogenase / very-long-chain 3-oxoacyl-CoA reductase: UREG_02440, UREG_06757.
* dTMP <=> dTDP. dTDP + H2O <=> dTMP + Orthophosphate (R02092, EC 3.6.1.5). Catalysed by Golgi apyrase: UREG_00676.
* dTDP <=> dTTP. dTTP + H2O <=> dTDP + Orthophosphate (R02095, EC 3.6.1.5). Catalysed by Golgi apyrase: UREG_00676.
* dTTP <=> dTMP. dTTP + H2O <=> dTMP + Diphosphate (R11323, EC 3.6.1.-). Catalysed by nucleoside triphosphate pyrophosphatase: UREG_02834.
* Thymidine <=> dTMP. dTMP + H2O <=> Thymidine + Orthophosphate (R01569, EC 3.1.3.89). Catalysed by 5'-deoxynucleotidase: UREG_02403.
* 8-Amino-7-oxononanoate <=> 7,8-Diaminononanoate. Spermidine + 8-Amino-7-oxononanoate <=> N-(3-Aminopropyl)-4-aminobutanal + 7,8-Diaminononanoate (R13517, EC 2.6.1.127). Catalysed by bifunctional dethiobiotin synthetase / spermidine---8-amino-7-oxononanoate transaminase: UREG_01244.
* 7,8-Diaminononanoate <=> 8-Amino-7-(carboxyamino)nonanoate. 7,8-Diaminononanoate + CO2 <=> 8-Amino-7-(carboxyamino)nonanoate (R12933, EC 6.3.3.3). Catalysed by bifunctional dethiobiotin synthetase / spermidine---8-amino-7-oxononanoate transaminase: UREG_01244.
* Biotin <=> Biotinyl-5'-AMP. ATP + Biotin <=> Diphosphate + Biotinyl-5'-AMP (R01074, EC 6.3.4.10, 6.3.4.11, 6.3.4.15, 6.3.4.9). Catalysed by biotin---protein ligase: UREG_02182.
* Biotinyl-5'-AMP <=> Holo-[carboxylase]. Biotinyl-5'-AMP + Apo-[carboxylase] <=> AMP + Holo-[carboxylase] (R05145, EC 6.3.4.10, 6.3.4.11, 6.3.4.15, 6.3.4.9). Catalysed by biotin---protein ligase: UREG_02182.
* Urea <=> HCO3-. Urea + 2 H2O <=> HCO3- + 2 Ammonia (R13420, EC 3.5.1.5). Catalysed by urease: UREG_06617.
* HCO3- <=> CO2. HCO3- + H+ <=> CO2 + H2O (R10092, EC 4.2.1.1). Catalysed by carbonic anhydrase: UREG_02606, UREG_05290.
* Starch <=> alpha-D-Glucose. Starch + H2O <=> D-Glucose + Starch (R01790, EC 3.2.1.3). Catalysed by glucoamylase: UREG_05278.
* Starch <=> Dextrin. Starch <=> Dextrin + Maltose (R02112, EC 3.2.1.1). Catalysed by alpha-amylase: UREG_01753, UREG_02822.
* Maltodextrin <=> Maltose. Maltodextrin + H2O <=> Maltose (R11262, EC 3.2.1.1). Catalysed by alpha-amylase: UREG_01753, UREG_02822.
* 4a-Hydroxytetrahydrobiopterin <=> Dihydrobiopterin. 4a-Hydroxytetrahydrobiopterin <=> Dihydrobiopterin + H2O (R04734, EC 4.2.1.96). Catalysed by 4a-hydroxytetrahydrobiopterin dehydratase: UREG_02576.
* Tetrahydrobiopterin <=> 7,8-Dihydrobiopterin. Tetrahydrobiopterin + NADP+ <=> 7,8-Dihydrobiopterin + NADPH + H+ (R11765, EC 1.5.1.3). Catalysed by dihydrofolate reductase: UREG_00769.
* Naringenin <=> Naringenin 7-O-beta-D-glucoside. Naringenin 7-O-beta-D-glucoside + H2O <=> Naringenin + beta-D-Glucose (R13081, EC 3.2.1.21). Catalysed by beta-glucosidase: UREG_01291, UREG_02075, UREG_03593.
* Tyramine <=> 4-Hydroxyphenylacetaldehyde. Tyramine + H2O + Oxygen <=> 4-Hydroxyphenylacetaldehyde + Ammonia + Hydrogen peroxide (R02382, EC 1.4.3.21, 1.4.3.4). Catalysed by monoamine oxidase: UREG_02130, UREG_06244; primary-amine oxidase: UREG_00310, UREG_03616, UREG_04256, UREG_05400, UREG_07502.
* Very-long-chain acyl-CoA <=> Very-long-chain trans-2,3-dehydroacyl-CoA. Very-long-chain acyl-CoA + NADP+ <=> Very-long-chain trans-2,3-dehydroacyl-CoA + NADPH + H+ (R10828, EC 1.3.1.93). Catalysed by very-long-chain enoyl-CoA reductase: UREG_05117.
* 1,3-Diaminopropane <=> 3-Aminopropanal. 1,3-Diaminopropane + Oxygen + H2O <=> 3-Aminopropanal + Ammonia + Hydrogen peroxide (R03139, EC 1.4.3.21). Catalysed by primary-amine oxidase: UREG_00310, UREG_03616, UREG_04256, UREG_05400, UREG_07502.
* (S)-4-Hydroxymandelonitrile <=> Dhurrin. Dhurrin + H2O <=> (S)-4-Hydroxymandelonitrile + beta-D-Glucose (R10035, EC 3.2.1.21). Catalysed by beta-glucosidase: UREG_01291, UREG_02075, UREG_03593.
* Sphinganine <=> Sphinganine 1-phosphate. ATP + Sphinganine <=> ADP + Sphinganine 1-phosphate (R02976, EC 2.7.1.91). Catalysed by sphingosine kinase: UREG_05912.
* Sphinganine 1-phosphate <=> Ethanolamine phosphate. Sphinganine 1-phosphate <=> Ethanolamine phosphate + Hexadecanal (R02464, EC 4.1.2.27). Catalysed by sphinganine-1-phosphate aldolase: UREG_05143.
* Sphinganine <=> Dihydroceramide. Dihydroceramide + H2O <=> Fatty acid + Sphinganine (R06518, EC 3.5.1.23). Catalysed by dihydroceramidase: UREG_01145, UREG_05811; neutral ceramidase: UREG_01979.
* Dihydroceramide <=> Phytoceramide. Dihydroceramide + 2 Ferrocytochrome b5 + Oxygen + 2 H+ <=> Phytoceramide + 2 Ferricytochrome b5 + H2O (R06526, EC 1.14.18.5). Catalysed by sphinganine C4-monooxygenase: UREG_02944.
* Sphinganine <=> Sphinganine 1-phosphate. Sphinganine 1-phosphate + H2O <=> Sphinganine + Orthophosphate (R06520, EC 3.1.3.4, 3.1.3.-). Catalysed by dihydrosphingosine 1-phosphate phosphatase: UREG_00337.
* Sphinganine <=> Phytosphingosine. Sphinganine + 2 Ferrocytochrome b5 + Oxygen + 2 H+ <=> Phytosphingosine + 2 Ferricytochrome b5 + H2O (R06525, EC 1.14.18.5). Catalysed by sphinganine C4-monooxygenase: UREG_02944.
* Phytosphingosine <=> Phytoceramide. C26-CoA + Phytosphingosine <=> CoA + Phytoceramide (R06527, EC 2.3.1.297). Catalysed by very-long-chain ceramide synthase: UREG_04929, UREG_05623.
* Phytosphingosine <=> Phytoceramide. Phytoceramide + H2O <=> Fatty acid + Phytosphingosine (R06528, EC 3.5.1.23). Catalysed by neutral ceramidase: UREG_01979.
* Sphingomyelin <=> Ceramide 1-phosphate. Sphingomyelin + H2O <=> Choline + Ceramide 1-phosphate (R02542, EC 3.1.4.41). Catalysed by sphingomyelin phosphodiesterase D: UREG_04748.
* N-Acylsphingosine <=> Sphingomyelin. Sphingomyelin + H2O <=> N-Acylsphingosine + Choline phosphate (R02541, EC 3.1.4.12). Catalysed by sphingomyelin phosphodiesterase 2: UREG_01057.
* S-(Hydroxymethyl)glutathione <=> S-Formylglutathione. S-(Hydroxymethyl)glutathione + NAD+ <=> S-Formylglutathione + NADH + H+ (R06983, EC 1.1.1.284). Catalysed by S-(hydroxymethyl)glutathione dehydrogenase / alcohol dehydrogenase: UREG_00297.
* S-Formylglutathione <=> Formate. S-Formylglutathione + H2O <=> Formate + Glutathione (R00527, EC 3.1.2.12). Catalysed by S-formylglutathione hydrolase: UREG_01886.
* Molybdoenzyme molybdenum cofactor <=> Thio-molybdenum cofactor. Molybdoenzyme molybdenum cofactor + L-Cysteine + Reduced acceptor + H+ <=> Thio-molybdenum cofactor + L-Alanine + H2O + Acceptor (R11583, EC 2.8.1.9). Catalysed by molybdenum cofactor sulfurtransferase: UREG_02511.
* Dopamine <=> 3,4-Dihydroxyphenylacetaldehyde. Dopamine + H2O + Oxygen <=> 3,4-Dihydroxyphenylacetaldehyde + Ammonia + Hydrogen peroxide (R04300, EC 1.4.3.21, 1.4.3.4). Catalysed by monoamine oxidase: UREG_02130, UREG_06244; primary-amine oxidase: UREG_00310, UREG_03616, UREG_04256, UREG_05400, UREG_07502.
* 3-Methoxytyramine <=> 3-Methoxy-4-hydroxyphenylacetaldehyde. 3-Methoxytyramine + H2O + Oxygen <=> 3-Methoxy-4-hydroxyphenylacetaldehyde + Hydrogen peroxide + Ammonia (R04890, EC 1.4.3.4). Catalysed by monoamine oxidase: UREG_02130, UREG_06244.
* 5-Oxoproline <=> L-Glutamate. ATP + 5-Oxoproline + 2 H2O <=> ADP + Orthophosphate + L-Glutamate (R00251, EC 3.5.2.9). Catalysed by 5-oxoprolinase (ATP-hydrolysing): UREG_00895.
* Propanoate <=> Propanoyl-CoA. ATP + Propanoate + CoA <=> AMP + Diphosphate + Propanoyl-CoA (R00925, EC 6.2.1.1, 6.2.1.17). Catalysed by acetyl-CoA synthetase: UREG_05080; propionyl-CoA synthetase: UREG_00881.
* Propanoate <=> Propanoyl phosphate. ATP + Propanoate <=> ADP + Propanoyl phosphate (R01353, EC 2.7.2.1). Catalysed by acetate kinase: UREG_07524.
* D-Tagatose 6-phosphate <=> D-Tagatose 1,6-bisphosphate. D-Tagatose 6-phosphate + ATP <=> D-Tagatose 1,6-bisphosphate + ADP (R03236, EC 2.7.1.11). Catalysed by 6-phosphofructokinase 1: UREG_02793.
* D-Tagatose 6-phosphate <=> D-Tagatose 1,6-bisphosphate. CTP + D-Tagatose 6-phosphate <=> CDP + D-Tagatose 1,6-bisphosphate (R03237, EC 2.7.1.11). Catalysed by 6-phosphofructokinase 1: UREG_02793.
* D-Tagatose 6-phosphate <=> D-Tagatose 1,6-bisphosphate. UTP + D-Tagatose 6-phosphate <=> UDP + D-Tagatose 1,6-bisphosphate (R03238, EC 2.7.1.11). Catalysed by 6-phosphofructokinase 1: UREG_02793.
* D-Tagatose 6-phosphate <=> D-Tagatose 1,6-bisphosphate. ITP + D-Tagatose 6-phosphate <=> IDP + D-Tagatose 1,6-bisphosphate (R03239, EC 2.7.1.11). Catalysed by 6-phosphofructokinase 1: UREG_02793.
* myo-Inositol 4-phosphate <=> myo-Inositol. myo-Inositol 4-phosphate + H2O <=> myo-Inositol + Orthophosphate (R01186, EC 3.1.3.25). Catalysed by myo-inositol-1(or 4)-monophosphatase: UREG_02561.
* D-myo-Inositol 1,4,5-trisphosphate <=> 1D-myo-Inositol 1,4,5,6-tetrakisphosphate. ATP + D-myo-Inositol 1,4,5-trisphosphate <=> ADP + 1D-myo-Inositol 1,4,5,6-tetrakisphosphate (R05800, EC 2.7.1.151). Catalysed by inositol-polyphosphate multikinase: UREG_05198.
* 1D-myo-Inositol 1,4,5,6-tetrakisphosphate <=> 1D-myo-Inositol 1,3,4,5,6-pentakisphosphate. ATP + 1D-myo-Inositol 1,4,5,6-tetrakisphosphate <=> ADP + 1D-myo-Inositol 1,3,4,5,6-pentakisphosphate (R05801, EC 2.7.1.151). Catalysed by inositol-polyphosphate multikinase: UREG_05198.
* 4-Aminobutyraldehyde <=> 4-Aminobutanoate. 4-Aminobutyraldehyde + NADP+ + H2O <=> 4-Aminobutanoate + NADPH + H+ (R01986, EC 1.2.1.3). Catalysed by aldehyde dehydrogenase (NAD+): UREG_02786, UREG_04597, UREG_04722.
* 4-Aminobutyraldehyde <=> 4-Aminobutanoate. 4-Aminobutyraldehyde + NAD+ + H2O <=> 4-Aminobutanoate + NADH + H+ (R02549, EC 1.2.1.3). Catalysed by aldehyde dehydrogenase (NAD+): UREG_02786, UREG_04597, UREG_04722.
* N-Methylputrescine <=> 1-Methylpyrrolinium. N-Methylputrescine + Oxygen + H+ <=> 1-Methylpyrrolinium + Hydrogen peroxide + Ammonia (R04027, EC 1.4.3.21). Catalysed by primary-amine oxidase: UREG_00310, UREG_03616, UREG_04256, UREG_05400, UREG_07502.
* 5-Hydroxy-L-tryptophan <=> 5-Hydroxy-N-formylkynurenine. 5-Hydroxy-L-tryptophan + Oxygen <=> 5-Hydroxy-N-formylkynurenine (R02702, EC 1.13.11.52). Catalysed by indoleamine 2,3-dioxygenase: UREG_00231, UREG_02134.
* L-Noradrenaline <=> 3,4-Dihydroxymandelaldehyde. L-Noradrenaline + H2O + Oxygen <=> 3,4-Dihydroxymandelaldehyde + Ammonia + Hydrogen peroxide (R02532, EC 1.4.3.4). Catalysed by monoamine oxidase: UREG_02130, UREG_06244.
* 3,4-Dihydroxymandelaldehyde <=> L-Adrenaline. L-Adrenaline + H2O + Oxygen <=> 3,4-Dihydroxymandelaldehyde + Methylamine + Hydrogen peroxide (R02919, EC 1.4.3.4). Catalysed by monoamine oxidase: UREG_02130, UREG_06244.
* L-Metanephrine <=> 3-Methoxy-4-hydroxyphenylglycolaldehyde. L-Metanephrine + H2O + Oxygen <=> 3-Methoxy-4-hydroxyphenylglycolaldehyde + Hydrogen peroxide + Methylamine (R04894, EC 1.4.3.4). Catalysed by monoamine oxidase: UREG_02130, UREG_06244.
* 3,4-Dihydroxymandelaldehyde <=> 3,4-Dihydroxyphenylethyleneglycol. 3,4-Dihydroxyphenylethyleneglycol + NAD+ <=> 3,4-Dihydroxymandelaldehyde + NADH + H+ (R04880, EC 1.1.1.1). Catalysed by S-(hydroxymethyl)glutathione dehydrogenase / alcohol dehydrogenase: UREG_00297; alcohol dehydrogenase, propanol-preferring: UREG_02928, UREG_04323, UREG_07767.
* L-Normetanephrine <=> 3-Methoxy-4-hydroxyphenylglycolaldehyde. L-Normetanephrine + H2O + Oxygen <=> 3-Methoxy-4-hydroxyphenylglycolaldehyde + Ammonia + Hydrogen peroxide (R04893, EC 1.4.3.4). Catalysed by monoamine oxidase: UREG_02130, UREG_06244.
* L-Glutamate 5-semialdehyde <=> L-Glutamate. L-Glutamate 5-semialdehyde + NAD+ + H2O <=> L-Glutamate + NADH + H+ (R00245, EC 1.2.1.88). Catalysed by 1-pyrroline-5-carboxylate dehydrogenase: UREG_05921.
* 3'-Phosphoadenylyl sulfate <=> Adenylyl sulfate. 3'-Phosphoadenylyl sulfate + H2O <=> Adenylyl sulfate + Orthophosphate (R00508, EC 3.1.3.7). Catalysed by 3'(2'), 5'-bisphosphate nucleotidase: UREG_01249.
* 1-Alkyl-2-acylglycerol <=> 1-Alkyl-2-acylglycerophosphoethanolamine. CDP-ethanolamine + 1-Alkyl-2-acylglycerol <=> CMP + 1-Alkyl-2-acylglycerophosphoethanolamine (R06364, EC 2.7.8.1). Catalysed by ethanolaminephosphotransferase: UREG_00513, UREG_01547.
* sn-Glycerol 3-phosphate <=> Glycerone phosphate. sn-Glycerol 3-phosphate + NAD+ <=> Glycerone phosphate + NADH + H+ (R00842, EC 1.1.1.8). Catalysed by glycerol-3-phosphate dehydrogenase (NAD+): UREG_06029.
* sn-Glycerol 3-phosphate <=> Glycerol. ATP + Glycerol <=> ADP + sn-Glycerol 3-phosphate (R00847, EC 2.7.1.30). Catalysed by glycerol kinase: UREG_03589, UREG_05304.
* sn-Glycerol 3-phosphate <=> Glycerone phosphate. sn-Glycerol 3-phosphate + FAD <=> Glycerone phosphate + FADH2 (R00848, EC 1.1.5.3). Catalysed by glycerol-3-phosphate dehydrogenase: UREG_05703.
* 1-Acyl-sn-glycerol 3-phosphate <=> Acylglycerone phosphate. 1-Acyl-sn-glycerol 3-phosphate + NADP+ <=> Acylglycerone phosphate + NADPH + H+ (R02756, EC 1.1.1.101). Catalysed by 1-acylglycerone phosphate reductase: UREG_02608.
* O-Alkylglycerone phosphate <=> 1-Alkyl-sn-glycero-3-phosphate. 1-Alkyl-sn-glycero-3-phosphate + NADP+ <=> O-Alkylglycerone phosphate + NADPH + H+ (R04360, EC 1.1.1.101). Catalysed by 1-acylglycerone phosphate reductase: UREG_02608.
* 2-Acetyl-1-alkyl-sn-glycero-3-phosphocholine <=> 1-Organyl-2-lyso-sn-glycero-3-phosphocholine. Acetyl-CoA + 1-Organyl-2-lyso-sn-glycero-3-phosphocholine <=> CoA + 2-Acetyl-1-alkyl-sn-glycero-3-phosphocholine (R03437, EC 2.3.1.67). Catalysed by lysophospholipid acyltransferase: UREG_03097.
* 1-Organyl-2-lyso-sn-glycero-3-phosphocholine <=> 1-Radyl-2-acyl-sn-glycero-3-phosphocholine. 1-Radyl-2-acyl-sn-glycero-3-phosphocholine + H2O <=> 1-Organyl-2-lyso-sn-glycero-3-phosphocholine + Carboxylate (R07387, EC 3.1.1.4). Catalysed by TAG lipase / steryl ester hydrolase / phospholipase A2 / LPA acyltransferase: UREG_02722; cytosolic phospholipase A2: UREG_06306.
* 2-Acetyl-1-alkyl-sn-glycero-3-phosphocholine <=> 1-Organyl-2-lyso-sn-glycero-3-phosphocholine. 2-Acetyl-1-alkyl-sn-glycero-3-phosphocholine + H2O <=> 1-Organyl-2-lyso-sn-glycero-3-phosphocholine + Acetate (R04452, EC 3.1.1.47). Catalysed by platelet-activating factor acetylhydrolase IB subunit alpha: UREG_04612, UREG_07677.
* 1,2-Diacyl-sn-glycerol <=> Triacylglycerol. Phospholipid + 1,2-Diacyl-sn-glycerol <=> Lysophospholipid + Triacylglycerol (R05333, EC 2.3.1.158). Catalysed by phospholipid:diacylglycerol acyltransferase: UREG_01995.
* 1,2-Diacyl-sn-glycerol <=> Phosphatidate. CTP + 1,2-Diacyl-sn-glycerol <=> CDP + Phosphatidate (R09944, EC 2.7.1.174). Catalysed by diacylglycerol kinase (CTP): UREG_07293.
* N-Acetyl-D-glucosamine 6-phosphate <=> D-Glucosamine 6-phosphate. N-Acetyl-D-glucosamine 6-phosphate + H2O <=> D-Glucosamine 6-phosphate + Acetate (R02059, EC 3.5.1.25). Catalysed by N-acetylglucosamine-6-phosphate deacetylase: UREG_01645.
* cis-4-Hydroxy-D-proline <=> 1-Pyrroline-4-hydroxy-2-carboxylate. cis-4-Hydroxy-D-proline + Oxygen <=> 1-Pyrroline-4-hydroxy-2-carboxylate + Hydrogen peroxide (R04221, EC 1.4.3.3). Catalysed by D-amino-acid oxidase: UREG_02605, UREG_04496, UREG_05175.
* 3-(Methylthio)propanoate <=> 1,2-Dihydroxy-5-(methylthio)pent-1-en-3-one. 1,2-Dihydroxy-5-(methylthio)pent-1-en-3-one + Oxygen <=> 3-(Methylthio)propanoate + Formate + CO (R07363, EC 1.13.11.53). Catalysed by 1,2-dihydroxy-3-keto-5-methylthiopentene dioxygenase: UREG_03084.
* Phytic acid <=> 1-Diphosinositol pentakisphosphate. ATP + Phytic acid <=> ADP + 1-Diphosinositol pentakisphosphate (R05799, EC 2.7.4.24). Catalysed by inositol-hexakisphosphate/diphosphoinositol-pentakisphosphate 1-kinase: UREG_02564.
* 1-Diphosinositol pentakisphosphate <=> 1D-myo-Inositol 1,5-bis(diphosphate) 2,3,4,6-tetrakisphosphate. ATP + 1-Diphosinositol pentakisphosphate <=> ADP + 1D-myo-Inositol 1,5-bis(diphosphate) 2,3,4,6-tetrakisphosphate (R10548, EC 2.7.4.21). Catalysed by inositol-hexakisphosphate 5-kinase: UREG_04657.
* Phytic acid <=> 5-PP-InsP5. ATP + Phytic acid <=> ADP + 5-PP-InsP5 (R09087, EC 2.7.4.21). Catalysed by inositol-hexakisphosphate 5-kinase: UREG_04657.
* 5-PP-InsP5 <=> 1D-myo-Inositol 1,5-bis(diphosphate) 2,3,4,6-tetrakisphosphate. ATP + 5-PP-InsP5 <=> ADP + 1D-myo-Inositol 1,5-bis(diphosphate) 2,3,4,6-tetrakisphosphate (R08964, EC 2.7.4.24). Catalysed by inositol-hexakisphosphate/diphosphoinositol-pentakisphosphate 1-kinase: UREG_02564.
* 1-Acylglycerol <=> 1,2-Diacyl-sn-glycerol. Acyl-CoA + 1-Acylglycerol <=> CoA + 1,2-Diacyl-sn-glycerol (R03755, EC 2.3.1.22). Catalysed by 2-acylglycerol O-acyltransferase 2: UREG_07811.
* 1-Acylglycerol <=> 1,2-Diacyl-sn-glycerol. 2,3-Dehydroacyl-CoA + 1-Acylglycerol <=> CoA + 1,2-Diacyl-sn-glycerol (R03756, EC 2.3.1.22). Catalysed by 2-acylglycerol O-acyltransferase 2: UREG_07811.
* Globotriaosylceramide <=> Globoside. H2O + Globoside <=> N-Acetyl-D-galactosamine + Globotriaosylceramide (R05963, EC 3.2.1.52). Catalysed by hexosaminidase: UREG_01047, UREG_04484, UREG_06574.
* GM3 <=> GM2. GM2 + H2O <=> GM3 + N-Acetyl-D-galactosamine (R06004, EC 3.2.1.52). Catalysed by hexosaminidase: UREG_01047, UREG_04484, UREG_06574.
* Phosphatidylethanolamine <=> Phosphatidate. Phosphatidylethanolamine + H2O <=> Ethanolamine + Phosphatidate (R02051, EC 3.1.4.4). Catalysed by phospholipase D1/2: UREG_04831, UREG_06962.
* CDP-diacylglycerol <=> Phosphatidylglycerophosphate. CDP-diacylglycerol + sn-Glycerol 3-phosphate <=> CMP + Phosphatidylglycerophosphate (R01801, EC 2.7.8.5). Catalysed by CDP-diacylglycerol---glycerol-3-phosphate 3-phosphatidyltransferase: UREG_04358.
* CDP-diacylglycerol + Phosphatidylglycerol <=> Cardiolipin. Phosphatidylglycerol + CDP-diacylglycerol <=> Cardiolipin + CMP (R02030, EC 2.7.8.41). Catalysed by cardiolipin synthase (CMP-forming): UREG_03088.
* D-Glucose 6-phosphate <=> D-Glucose. ATP + D-Glucose <=> ADP + D-Glucose 6-phosphate (R00299, EC 2.7.1.1). Catalysed by hexokinase: UREG_00948, UREG_01635, UREG_04499, UREG_06121, UREG_06287.
* D-Glucose 6-phosphate <=> D-Fructose 6-phosphate (R00771, EC 5.3.1.9). Catalysed by glucose-6-phosphate isomerase: UREG_02168.
* D-Glucose 6-phosphate <=> 1D-myo-Inositol 3-phosphate (R07324, EC 5.5.1.4). Catalysed by myo-inositol-1-phosphate synthase: UREG_00290.
* D-Ornithine <=> 5-Amino-2-oxopentanoic acid. D-Ornithine + H2O + Oxygen <=> 5-Amino-2-oxopentanoic acid + Ammonia + Hydrogen peroxide (R02457, EC 1.4.3.3). Catalysed by D-amino-acid oxidase: UREG_02605, UREG_04496, UREG_05175.
* D-Ornithine <=> D-Arginine. D-Arginine + H2O <=> D-Ornithine + Urea (R02458, EC 3.5.3.10). Catalysed by guanidinobutyrase / D-arginase: UREG_00281, UREG_00755, UREG_07893.
* Lactosylceramide sulfate <=> Gangliotriaosylceramide-II3 sulfate. Gangliotriaosylceramide-II3 sulfate + H2O <=> Lactosylceramide sulfate + N-Acetyl-D-galactosamine (R12963, EC 3.2.1.52). Catalysed by hexosaminidase: UREG_01047, UREG_04484, UREG_06574.
* Glutathione <=> Cys-Gly. Glutathione + H2O <=> Cys-Gly + L-Glutamate (R00494, EC 3.4.19.13). Catalysed by gamma-glutamyltranspeptidase / glutathione hydrolase: UREG_04535, UREG_06907.
* Cys-Gly <=> Glycine + L-Cysteine. Cys-Gly + H2O <=> L-Cysteine + Glycine (R00899, EC 3.4.13.-). Catalysed by Cys-Gly metallodipeptidase DUG1: UREG_06982.
* Glutathione <=> (5-L-Glutamyl)-L-amino acid. Glutathione + L-Amino acid <=> Cys-Gly + (5-L-Glutamyl)-L-amino acid (R01262, EC 2.3.2.2). Catalysed by gamma-glutamyltranspeptidase / glutathione hydrolase: UREG_04535, UREG_06907.
* Glutathione <=> R-S-Glutathione. RX + Glutathione <=> Halide + R-S-Glutathione (R03522, EC 2.5.1.18). Catalysed by glutathione S-transferase: UREG_00229, UREG_00745, UREG_01329, UREG_02957, UREG_03256, UREG_07517.
* R-S-Glutathione <=> R-S-Cysteinylglycine. R-S-Glutathione + H2O <=> R-S-Cysteinylglycine + L-Glutamate (R03916, EC 2.3.2.2). Catalysed by gamma-glutamyltranspeptidase / glutathione hydrolase: UREG_04535, UREG_06907.
* R-S-Cysteinylglycine <=> S-Substituted L-cysteine. R-S-Cysteinylglycine + H2O <=> S-Substituted L-cysteine + Glycine (R04951, EC 3.4.13.-). Catalysed by Cys-Gly metallodipeptidase DUG1: UREG_06982.
* Glutathione disulfide <=> Glutathione. 2 Glutathione + NADP+ <=> Glutathione disulfide + NADPH + H+ (R00115, EC 1.8.1.7). Catalysed by glutathione reductase (NADPH): UREG_02871.
* Glutathione <=> 5-Oxoproline + Cys-Gly. Glutathione <=> Cys-Gly + 5-Oxoproline (R11861, EC 4.3.2.7). Catalysed by glutathione-specific gamma-glutamylcyclotransferase: UREG_07629.
* Glutathione disulfide <=> Glutathione. 2 Glutathione + ROOH <=> Glutathione disulfide + H2O + ROH (R12578, EC 1.11.1.27). Catalysed by glutaredoxin/glutathione-dependent peroxiredoxin: UREG_02783.
* Dolichyl diphosphate <=> Dolichyl phosphate. Dolichyl diphosphate + H2O <=> Dolichyl phosphate + Orthophosphate (R01004, EC 3.6.1.43). Catalysed by dolichyldiphosphatase: UREG_03544.
* Nitroalkane <=> Nitrite. Ethylnitronate + Oxygen + Reduced FMN <=> Acetaldehyde + Nitrite + FMN + H2O (R00025, EC 1.13.12.16). Catalysed by nitronate monooxygenase: UREG_07794.
* P1,P3-Bis(5'-adenosyl) triphosphate <=> ADP. P1,P3-Bis(5'-adenosyl) triphosphate + H2O <=> ADP + AMP (R00187, EC 3.6.1.29). Catalysed by bis(5'-adenosyl)-triphosphatase: UREG_02402.
* 4-Hydroxy-2-oxoglutarate <=> Glyoxylate. 4-Hydroxy-2-oxoglutarate <=> Pyruvate + Glyoxylate (R00470, EC 4.1.3.16). Catalysed by 4-hydroxy-2-oxoglutarate aldolase: UREG_00255, UREG_03604.
* L-Asparagine <=> L-Aspartate. L-Asparagine + H2O <=> L-Aspartate + Ammonia (R00485, EC 3.5.1.1). Catalysed by L-asparaginase: UREG_01116.
* Formamide <=> Ammonia. Formamide + H2O <=> Formate + Ammonia (R00524, EC 3.5.1.49). Catalysed by formamidase: UREG_06161.
* Nitrile <=> Ammonia. Nitrile + 2 H2O <=> Carboxylate + Ammonia (R00540, EC 3.5.5.1). Catalysed by nitrilase: UREG_03497.
* L-Asparagine <=> L-Aspartate. ATP + L-Aspartate + L-Glutamine + H2O <=> AMP + Diphosphate + L-Asparagine + L-Glutamate (R00578, EC 6.3.5.4). Catalysed by asparagine synthase (glutamine-hydrolysing): UREG_05561.
* ITP <=> IDP. ITP + H2O <=> IDP + Orthophosphate (R00719, EC 3.6.1.5). Catalysed by Golgi apyrase: UREG_00676.
* IDP <=> IMP. IDP + H2O <=> IMP + Orthophosphate (R00961, EC 3.6.1.5). Catalysed by Golgi apyrase: UREG_00676.
* ITP <=> IMP. ITP + H2O <=> IMP + Diphosphate (R00720, EC 3.6.1.66). Catalysed by XTP/dITP diphosphohydrolase: UREG_04038.
* ITP <=> IDP. ATP + IDP <=> ADP + ITP (R00722, EC 2.7.4.6). Catalysed by nucleoside-diphosphate kinase: UREG_03878.
* Ethanol <=> Acetaldehyde. Ethanol + NADP+ <=> Acetaldehyde + NADPH + H+ (R00746, EC 1.1.1.2). Catalysed by alcohol dehydrogenase (NADP+): UREG_02137, UREG_03469.
* Ethanol <=> Acetaldehyde. Ethanol + NAD+ <=> Acetaldehyde + NADH + H+ (R00754, EC 1.1.1.1). Catalysed by S-(hydroxymethyl)glutathione dehydrogenase / alcohol dehydrogenase: UREG_00297; alcohol dehydrogenase, propanol-preferring: UREG_02928, UREG_04323, UREG_07767.
* 2-(alpha-Hydroxyethyl)thiamine diphosphate <=> Acetaldehyde. Acetaldehyde + Thiamin diphosphate <=> 2-(alpha-Hydroxyethyl)thiamine diphosphate (R00755, EC 4.1.1.1). Catalysed by pyruvate decarboxylase: UREG_07239, UREG_07495.
* D-Sorbitol <=> D-Fructose. D-Sorbitol + NAD+ <=> D-Fructose + NADH + H+ (R00875, EC 1.1.1.14). Catalysed by L-iditol 2-dehydrogenase: UREG_07050.
* Dolichyl phosphate D-mannose <=> GDP-mannose + Dolichyl phosphate. GDP-mannose + Dolichyl phosphate <=> GDP + Dolichyl phosphate D-mannose (R01009, EC 2.4.1.83). Catalysed by dolichol-phosphate mannosyltransferase: UREG_07371; dolichol-phosphate mannosyltransferase subunit 3: UREG_02616.
* Nicotinamide-beta-riboside <=> Nicotinamide. Nicotinamide-beta-riboside + H2O <=> Nicotinamide + D-Ribose (R01273, EC 3.2.2.3). Catalysed by uridine nucleosidase: UREG_02020.
* 2-Oxosuccinamate <=> Oxaloacetate. 2-Oxosuccinamate + H2O <=> Oxaloacetate + Ammonia (R00348, EC 3.5.1.3). Catalysed by omega-amidase: UREG_05380.
* Acyl-[acyl-carrier protein] <=> trans-2,3-Dehydroacyl-[acyl-carrier protein]. Acyl-[acyl-carrier protein] + NADP+ <=> trans-2,3-Dehydroacyl-[acyl-carrier protein] + NADPH + H+ (R01404, EC 1.3.1.-). Catalysed by fatty acid synthase subunit beta, fungi type: UREG_02554, UREG_04458; mitochondrial enoyl-[acyl-carrier protein] reductase / trans-2-enoyl-CoA reductase: UREG_02545.
* D-Arabinono-1,4-lactone <=> Dehydro-D-arabinono-1,4-lactone. D-Arabinono-1,4-lactone + Oxygen <=> Dehydro-D-arabinono-1,4-lactone + Hydrogen peroxide (R02715, EC 1.1.3.37). Catalysed by D-arabinono-1,4-lactone oxidase: UREG_07129.
* D-Xylose <=> D-Xylonolactone. D-Xylose + NADP+ <=> D-Xylonolactone + NADPH + H+ (R01430, EC 1.1.1.179). Catalysed by D-xylose 1-dehydrogenase (NADP+, D-xylono-1,5-lactone-forming): UREG_03203.
* D-Xylose <=> Xylitol. Xylitol + NADP+ <=> D-Xylose + NADPH + H+ (R01431, EC 1.1.1.307, 1.1.1.431). Catalysed by D-xylose reductase: UREG_06636.
* D-Xylose <=> Xylitol. Xylitol + NAD+ <=> D-Xylose + NADH + H+ (R09477, EC 1.1.1.307, 1.1.1.430). Catalysed by D-xylose reductase: UREG_06636.
* Deoxycytidine <=> dCMP. dCMP + H2O <=> Deoxycytidine + Orthophosphate (R01664, EC 3.1.3.89). Catalysed by 5'-deoxynucleotidase: UREG_02403.
* Pyridoxal <=> Pyridoxine. Pyridoxine + NADP+ <=> Pyridoxal + NADPH + H+ (R01708, EC 1.1.1.65). Catalysed by pyridoxine 4-dehydrogenase: UREG_02949.
* Pyridoxal <=> Pyridoxamine. Pyridoxamine + H2O + Oxygen <=> Pyridoxal + Ammonia + Hydrogen peroxide (R01710, EC 1.4.3.5). Catalysed by pyridoxamine 5'-phosphate oxidase: UREG_00694.
* Pyridoxal <=> Pyridoxine. Pyridoxine + Oxygen <=> Pyridoxal + Hydrogen peroxide (R01711, EC 1.4.3.5). Catalysed by pyridoxamine 5'-phosphate oxidase: UREG_00694.
* (R)-S-Lactoylglutathione <=> (R)-Lactate. (R)-S-Lactoylglutathione + H2O <=> Glutathione + (R)-Lactate (R01736, EC 3.1.2.6). Catalysed by hydroxyacylglutathione hydrolase: UREG_05011.
* O-Acetyl-L-homoserine <=> L-Homoserine. Acetyl-CoA + L-Homoserine <=> CoA + O-Acetyl-L-homoserine (R01776, EC 2.3.1.31). Catalysed by homoserine O-acetyltransferase/O-succinyltransferase: UREG_04306.
* D-Glucosamine <=> D-Glucosamine 6-phosphate. ATP + D-Glucosamine <=> ADP + D-Glucosamine 6-phosphate (R01961, EC 2.7.1.1). Catalysed by hexokinase: UREG_00948, UREG_01635, UREG_04499, UREG_06121, UREG_06287.
* D-Glucosamine <=> D-Glucosaminide. D-Glucosamine + D-Glucosaminide <=> D-Glucosaminide + H2O (R01966, EC 3.2.1.165). Catalysed by exo-1,4-beta-D-glucosaminidase: UREG_02485.
* O-Acetyl-L-homoserine <=> L-Homocysteine. O-Acetyl-L-homoserine + Thiosulfate + Thioredoxin + H+ <=> L-Homocysteine + Sulfite + Thioredoxin disulfide + Acetate (R02026). Catalysed by cystathionine gamma-synthase: UREG_02299, UREG_06985.
* Imidazole-4-acetaldehyde <=> Imidazole-4-acetate. Imidazole-4-acetaldehyde + NAD+ + H2O <=> Imidazole-4-acetate + NADH + H+ (R04065, EC 1.2.1.3). Catalysed by aldehyde dehydrogenase (NAD+): UREG_02786, UREG_04597, UREG_04722.
